F_nucleatum_subsp_nucleatum (behzadk/ParaGEM): Transport, Outer Membrane
Organism: an organism or community that the file does not name
13 reactions and 3 genes.
The model file names no subsystems; reactions are grouped by the subsystem or pathway that their identifiers have in BiGG, VMH, KEGG or MetaCyc, so a group may be only a fragment of its pathway.

1. 2-oxobutanoate transport via diffusion (extracellular to periplasm)
   2-Oxobutanoate [extracellular space] <-> 2-Oxobutanoate [periplasm]
   Genes: AAL94539_1 or AAL95461_1

2. 3-methylbutanoic acid transport via diffusion (extracellular to periplasm)
   3-Methylbutanoic acid [extracellular space] <-> 3-Methylbutanoic acid [periplasm]
   Genes: AAL94539_1 or AAL95461_1

3. 3OXOADPt LPAREN ex RPAREN
   3-Oxoadipate [extracellular space] <-> 3-Oxoadipate [periplasm]

4. Fatty acid (dodecanoate) transport via facilitated irreversible diffusion (extracellular to periplasm)
   Dodecanoate (n-C12:0) [extracellular space] -> Dodecanoate (n-C12:0) [periplasm]
   Genes: AAL95199_1

5. Guanine transport via diffusion (extracellular to periplasm)
   Guanine [extracellular space] <-> Guanine [periplasm]
   Genes: AAL94539_1 or AAL95461_1

6. Hexadecanoate transport via facilitated irreversible diffusion (extracellular to periplasm)
   Hexadecanoate (n-C16:0) [extracellular space] -> Hexadecanoate (n-C16:0) [periplasm]
   Genes: AAL95199_1

7. Hexadecenoate transport via facilitated irreversible diffusion (extracellular to periplasm)
   Hexadecenoate (n-C16:1) [extracellular space] -> Hexadecenoate (n-C16:1) [periplasm]
   Genes: AAL95199_1

8. Octadecanoate transport via facilitated irreversible diffusion (extracellular to periplasm)
   Octadecanoate (n-C18:0) [extracellular space] -> Octadecanoate (n-C18:0) [periplasm]
   Genes: AAL95199_1

9. Octadecenoate (n-C18:1) transport via facilitated irreversible diffusion (extracellular to periplasm)
   Octadecenoate (n-C18:1) [extracellular space] -> Octadecenoate (n-C18:1) [periplasm]
   Genes: AAL95199_1

10. Oxalate:Formate antiporter (extracellular to periplasm)
   Oxalate [extracellular space] <-> Oxalate [periplasm]
   Genes: AAL94539_1 or AAL95461_1

11. Toluene  outer membrane porin transport
   Toluene [extracellular space] <-> Toluene [periplasm]
   Genes: AAL94539_1 or AAL95461_1

12. Tetradecanoate transport via facilitated irreversible diffusion (extracellular to periplasm)
   Tetradecanoate (n-C14:0) [extracellular space] -> Tetradecanoate (n-C14:0) [periplasm]
   Genes: AAL95199_1

13. Tetradecenoate transport via facilitated irreversible diffusion (extracellular to periplasm)
   Tetradecenoate (n-C14:1) [extracellular space] -> Tetradecenoate (n-C14:1) [periplasm]
   Genes: AAL95199_1

Genes: AAL94539_1, AAL95461_1, AAL95199_1